pairedModel_I3M17_Kbase.sbml_6B07_Kbase (ashi198/FBA_analysis): Reactions with no subsystem (part 13 of 13)
Organism: an organism or community that the file does not name
1888 reactions.

1741. diacylglycerol kinase n C18 0 (6B07_Kbase.sbml_R_rxn08299_c0)
   ATP + 1 2 Diacyl sn glycerol dioctadecanoyl => ADP + 1 2 dioctadecanoyl sn glycerol 3 phosphate  (cytosol_0)
   Note: PROTEIN_ASSOCIATION:6B07.fsa_assembly.RAST.CDS.515

1742. Carbon dioxide ammonia ligase ADP forming carbamate phosphorylating (6B07_Kbase.sbml_R_rxn00113_c0)
   2 ATP + CO2 + H2O + NH3 => 3 H plus + 2 ADP + Phosphate + Carbamoylphosphate  (cytosol_0)
   Note: PROTEIN_ASSOCIATION:6B07.fsa_assembly.RAST.CDS.3848

1743. fatty acid CoA ligase hexadecenoate peroxisomal (6B07_Kbase.sbml_R_rxn09450_c0)
   CoA + ATP + hexadecenoate => PPi + AMP + Hexadecenoyl CoA  (cytosol_0)
   Note: PROTEIN_ASSOCIATION:(6B07.fsa_assembly.RAST.CDS.1310 or 6B07.fsa_assembly.RAST.CDS.1285)

1744. RXN0 382c (6B07_Kbase.sbml_R_rxn08380_c0)
   ATP + 1 Deoxy D xylulose => H plus + ADP + 1 deoxy D xylulose5 phosphate  (cytosol_0)
   Note: PROTEIN_ASSOCIATION:6B07.fsa_assembly.RAST.CDS.1530

1745. R06789 (6B07_Kbase.sbml_R_rxn04604_c0)
   H2O + 2 Hydroxy 6 ketononatrienedioate => H plus + Fumarate + Oxopent 4 enoate  (cytosol_0)
   Note: PROTEIN_ASSOCIATION:6B07.fsa_assembly.RAST.CDS.122

1746. 2 3 Dihydroxy 3 methylpentanoate hydro lyase (6B07_Kbase.sbml_R_rxn03437_c0)
   2 3 Dihydroxy 3 methylvalerate => H2O + 3MOP  (cytosol_0)
   Note: PROTEIN_ASSOCIATION:6B07.fsa_assembly.RAST.CDS.536

1747. S 3 Hydroxyisobutyryl CoA hydro lyase (6B07_Kbase.sbml_R_rxn02949_c0)
   H2O + Methacrylyl CoA <=> S 3 Hydroxyisobutyryl CoA  (cytosol_0)
   Note: PROTEIN_ASSOCIATION:(6B07.fsa_assembly.RAST.CDS.972 or 6B07.fsa_assembly.RAST.CDS.2794)

1748. 2 5 dioxopentanoate NADP plus 5 oxidoreductase (6B07_Kbase.sbml_R_rxn00196_c0)
   NADP + H2O + 2 5 Dioxopentanoate => 2 H plus + NADPH + 2 Oxoglutarate  (cytosol_0)
   Note: PROTEIN_ASSOCIATION:6B07.fsa_assembly.RAST.CDS.1745

1749. 2S 3S 3 Hydroxy 2 methylbutanoyl CoA hydro liase (6B07_Kbase.sbml_R_rxn02934_c0)
   2 methyl 3 hydroxy butyryl CoA <=> H2O + Tiglyl CoA  (cytosol_0)
   Note: PROTEIN_ASSOCIATION:(6B07.fsa_assembly.RAST.CDS.2794 or 6B07.fsa_assembly.RAST.CDS.972)

1750. O phospho L serine phosphohydrolase (6B07_Kbase.sbml_R_rxn00420_c0)
   H2O + phosphoserine => L Serine + Phosphate  (cytosol_0)
   Note: PROTEIN_ASSOCIATION:6B07.fsa_assembly.RAST.CDS.1244

1751. isoheptadecanoyl Diacylglycerol kinase (6B07_Kbase.sbml_R_rxn10253_c0)
   ATP + 1 2 Diisoheptadecanoyl sn glycerol <=> ADP + 1 2 diisoheptadecanoyl sn glycerol 3 phosphate  (cytosol_0)
   Note: PROTEIN_ASSOCIATION:6B07.fsa_assembly.RAST.CDS.515

1752. 3 hydroxyacyl acyl carrier protein dehydratase n C18 0 (6B07_Kbase.sbml_R_rxn07979_c0)
   R 3 Hydroxyoctadecanoyl acyl carrierprotein <=> H2O + trans octadec 2 enoyl acyl carrier protein  (cytosol_0)
   Note: PROTEIN_ASSOCIATION:(6B07.fsa_assembly.RAST.CDS.1087 or 6B07.fsa_assembly.RAST.CDS.786)

1753. 10 methyl 3 hydroxy dodecanoyl ACP hydro lyase (6B07_Kbase.sbml_R_rxn05373_c0)
   10 methyl 3 hydroxy dodecanoyl ACP <=> H2O + 10 methyl trans dodec 2 enoyl ACP  (cytosol_0)
   Note: PROTEIN_ASSOCIATION:(6B07.fsa_assembly.RAST.CDS.786 or 6B07.fsa_assembly.RAST.CDS.1087)

1754. ATP sulfate adenylyltransferase (6B07_Kbase.sbml_R_rxn00379_c0)
   ATP + Sulfate => PPi + APS  (cytosol_0)
   Note: PROTEIN_ASSOCIATION:(6B07.fsa_assembly.RAST.CDS.69 or 6B07.fsa_assembly.RAST.CDS.70)

1755. 3R 3 Hydroxybutanoyl acyl carrier protein hydro lyase (6B07_Kbase.sbml_R_rxn05330_c0)
   D 3 Hydroxyhexanoyl acp <=> H2O + 2E Hexenoyl acp  (cytosol_0)
   Note: PROTEIN_ASSOCIATION:(6B07.fsa_assembly.RAST.CDS.1087 or 6B07.fsa_assembly.RAST.CDS.786)

1756. sucrose glucohydrolase (6B07_Kbase.sbml_R_rxn00575_c0)
   H2O + Sucrose => D Glucose + D Fructose  (cytosol_0)
   Note: PROTEIN_ASSOCIATION:6B07.fsa_assembly.RAST.CDS.2799

1757. Propionyladenylate CoA propionyltransferase (6B07_Kbase.sbml_R_rxn00675_c0)
   CoA + Propionyladenylate => H plus + AMP + Propionyl CoA  (cytosol_0)
   Note: PROTEIN_ASSOCIATION:6B07.fsa_assembly.RAST.CDS.255

1758. propanoyl CoA phosphate propanoyltransferase (6B07_Kbase.sbml_R_rxn00670_c0)
   Phosphate + Propionyl CoA <=> CoA + Propionyl phosphate  (cytosol_0)
   Note: PROTEIN_ASSOCIATION:6B07.fsa_assembly.RAST.CDS.1550

1759. Propanoyl CoA carbon dioxide ligase ADP forming (6B07_Kbase.sbml_R_rxn01355_c0)
   ATP + H2CO3 + Propionyl CoA => H plus + ADP + Phosphate + D methylmalonyl CoA  (cytosol_0)
   Note: PROTEIN_ASSOCIATION:6B07.fsa_assembly.RAST.CDS.2705

1760. R06063 (6B07_Kbase.sbml_R_rxn04132_c0)
   H2O + 5 Hydroxyisourate => H plus + CO2 + R Allantoin  (cytosol_0)
   Note: PROTEIN_ASSOCIATION:Unknown

1761. Palmitate CoA ligase AMP forming (6B07_Kbase.sbml_R_rxn00947_c0)
   CoA + ATP + Palmitate => PPi + H plus + AMP + Palmitoyl CoA  (cytosol_0)
   Note: PROTEIN_ASSOCIATION:(6B07.fsa_assembly.RAST.CDS.1310 or 6B07.fsa_assembly.RAST.CDS.1285)

1762. anteisopentadecanoyl Diacylglycerol kinase (6B07_Kbase.sbml_R_rxn10257_c0)
   ATP + 1 2 Dianteisopentadecanoyl sn glycerol <=> ADP + 1 2 dianteisopentadecanoyl sn glycerol 3 phosphate  (cytosol_0)
   Note: PROTEIN_ASSOCIATION:6B07.fsa_assembly.RAST.CDS.515

1763. ATP GTP 3 diphosphotransferase (6B07_Kbase.sbml_R_rxn00303_c0)
   ATP + GTP => 2 H plus + AMP + Guanosine 5 triphosphate 3 diphosphate  (cytosol_0)
   Note: PROTEIN_ASSOCIATION:6B07.fsa_assembly.RAST.CDS.212

1764. sn Glycero 3 phosphoethanolamine glycerophosphohydrolase (6B07_Kbase.sbml_R_rxn01073_c0)
   H2O + Glycerophosphoethanolamine => H plus + Glycerol 3 phosphate + Aminoethanol  (cytosol_0)
   Note: PROTEIN_ASSOCIATION:6B07.fsa_assembly.RAST.CDS.3425

1765. ethanolamine ammonia lyase acetaldehyde forming (6B07_Kbase.sbml_R_rxn00539_c0)
   Aminoethanol => NH3 + Acetaldehyde  (cytosol_0)
   Note: PROTEIN_ASSOCIATION:(6B07.fsa_assembly.RAST.CDS.2174 or 6B07.fsa_assembly.RAST.CDS.2173)

1766. Acetaldehyde NAD plus oxidoreductase (6B07_Kbase.sbml_R_rxn00506_c0)
   NAD + H2O + Acetaldehyde => 2 H plus + NADH + Acetate  (cytosol_0)
   Note: PROTEIN_ASSOCIATION:6B07.fsa_assembly.RAST.CDS.2057

1767. Acetaldehyde NADP plus oxidoreductase (6B07_Kbase.sbml_R_rxn00507_c0)
   NADP + H2O + Acetaldehyde => 2 H plus + NADPH + Acetate  (cytosol_0)
   Note: PROTEIN_ASSOCIATION:6B07.fsa_assembly.RAST.CDS.3197

1768. ATP diphosphate lyase cyclizing 3 5 cyclic AMP forming (6B07_Kbase.sbml_R_rxn00065_c0)
   ATP => PPi + H plus + cAMP  (cytosol_0)
   Note: PROTEIN_ASSOCIATION:(6B07.fsa_assembly.RAST.CDS.600 or 6B07.fsa_assembly.RAST.CDS.1404 or 6B07.fsa_assembly.RAST.CDS.1400 or 6B07.fsa_assembly.RAST.CDS.2682)

1769. O Phospho 4 hydroxy L threonine phospho lyase adding water (6B07_Kbase.sbml_R_rxn03446_c0)
   H2O + 4 Phosphonooxy threonine => Phosphate + 4 Hydroxy L threonine  (cytosol_0)
   Note: PROTEIN_ASSOCIATION:6B07.fsa_assembly.RAST.CDS.1672

1770. D altronate hydro lyase 2 dehydro 3 deoxy D gluconate forming (6B07_Kbase.sbml_R_rxn01122_c0)
   D Altronate => H2O + 2 keto 3 deoxygluconate  (cytosol_0)
   Note: PROTEIN_ASSOCIATION:6B07.fsa_assembly.RAST.CDS.1606

1771. ATP 2 dehydro 3 deoxy D gluconate 6 phosphotransferase (6B07_Kbase.sbml_R_rxn01123_c0)
   ATP + 2 keto 3 deoxygluconate => H plus + ADP + 2 Keto 3 deoxy 6 phosphogluconate  (cytosol_0)
   Note: PROTEIN_ASSOCIATION:(6B07.fsa_assembly.RAST.CDS.1128 or 6B07.fsa_assembly.RAST.CDS.3593 or 6B07.fsa_assembly.RAST.CDS.556)

1772. 2 dehydro 3 deoxy D gluconate 6 phosphate D glyceraldehyde 3 phosphate lyase (6B07_Kbase.sbml_R_rxn03884_c0)
   2 Keto 3 deoxy 6 phosphogluconate => Pyruvate + Glyceraldehyde3 phosphate  (cytosol_0)
   Note: PROTEIN_ASSOCIATION:(6B07.fsa_assembly.RAST.CDS.1989 or 6B07.fsa_assembly.RAST.CDS.557 or 6B07.fsa_assembly.RAST.CDS.3591)

1773. Thiamin hydrolase (6B07_Kbase.sbml_R_rxn01537_c0)
   H2O + Thiamin => H plus + Toxopyrimidine + 4 Methyl 5 2 hydroxyethyl thiazole  (cytosol_0)
   Note: PROTEIN_ASSOCIATION:6B07.fsa_assembly.RAST.CDS.872

1774. ATP 4 methyl 5 2 hydroxyethyl thiazole 2 phosphotransferase (6B07_Kbase.sbml_R_rxn03075_c0)
   ATP + 4 Methyl 5 2 hydroxyethyl thiazole => H plus + ADP + 4 Methyl 5 2 phosphoethyl thiazole  (cytosol_0)
   Note: PROTEIN_ASSOCIATION:6B07.fsa_assembly.RAST.CDS.874

1775. ATP pantothenate 4 phosphotransferase (6B07_Kbase.sbml_R_rxn03047_c0)
   ATP + N Pantothenoylcysteine => H plus + ADP + R 4 Phosphopantothenoyl L cysteine  (cytosol_0)
   Note: PROTEIN_ASSOCIATION:6B07.fsa_assembly.RAST.CDS.3474

1776. 3 Methylcrotonoyl CoA carbon dioxide ligase ADP forming (6B07_Kbase.sbml_R_rxn02889_c0)
   ATP + H2CO3 + Dimethylacryloyl CoA => H plus + ADP + Phosphate + 3 Methylglutaconyl CoA  (cytosol_0)
   Note: PROTEIN_ASSOCIATION:6B07.fsa_assembly.RAST.CDS.410

1777. FACOAL140ISO (6B07_Kbase.sbml_R_rxn05247_c0)
   CoA + ATP + fa1 => PPi + AMP + fa1coa  (cytosol_0)
   Note: PROTEIN_ASSOCIATION:(6B07.fsa_assembly.RAST.CDS.1285 or 6B07.fsa_assembly.RAST.CDS.1310)

1778. S hydroxymethylglutathione synthase (6B07_Kbase.sbml_R_rxn04791_c0)
   GSH + Formaldehyde <=> S Hydroxymethylglutathione  (cytosol_0)
   Note: PROTEIN_ASSOCIATION:Unknown

1779. cellobiose glucohydrolase (6B07_Kbase.sbml_R_rxn00222_c0)
   H2O + CELB => 2 D Glucose  (cytosol_0)
   Note: PROTEIN_ASSOCIATION:(6B07.fsa_assembly.RAST.CDS.2003 or 6B07.fsa_assembly.RAST.CDS.3614 or 6B07.fsa_assembly.RAST.CDS.2517)

1780. 3R 3 Hydroxybutanoyl acyl carrier protein hydro lyase (6B07_Kbase.sbml_R_rxn05331_c0)
   D 3 Hydroxydodecanoyl acp <=> H2O + 2E Dodecenoyl acp  (cytosol_0)
   Note: PROTEIN_ASSOCIATION:(6B07.fsa_assembly.RAST.CDS.1087 or 6B07.fsa_assembly.RAST.CDS.786)

1781. ATP cobIalamin Co beta adenosyltransferase (6B07_Kbase.sbml_R_rxn01084_c0)
   ATP + Cbl => Triphosphate + Calomide  (cytosol_0)
   Note: PROTEIN_ASSOCIATION:6B07.fsa_assembly.RAST.CDS.1785

1782. chitobiose N acetylglucosaminohydrolase (6B07_Kbase.sbml_R_rxn00016_c0)
   H2O + Chitobiose => 2 N Acetyl D glucosamine  (cytosol_0)
   Note: PROTEIN_ASSOCIATION:(6B07.fsa_assembly.RAST.CDS.260 or 6B07.fsa_assembly.RAST.CDS.2528)

1783. 4 Aminobutyraldehyde NAD plus oxidoreductase (6B07_Kbase.sbml_R_rxn01459_c0)
   NADP + H2O + 4 Aminobutanal => 2 H plus + NADPH + GABA  (cytosol_0)
   Note: PROTEIN_ASSOCIATION:6B07.fsa_assembly.RAST.CDS.2057

1784. FACOAL170ISO (6B07_Kbase.sbml_R_rxn05252_c0)
   CoA + ATP + fa11 => PPi + AMP + fa11coa  (cytosol_0)
   Note: PROTEIN_ASSOCIATION:(6B07.fsa_assembly.RAST.CDS.1310 or 6B07.fsa_assembly.RAST.CDS.1285)

1785. GTP phosphohydrolase (6B07_Kbase.sbml_R_rxn00241_c0)
   H2O + GTP => H plus + Phosphate + GDP  (cytosol_0)
   Note: PROTEIN_ASSOCIATION:6B07.fsa_assembly.RAST.CDS.90

1786. 4 methyl 3 hydroxy hexanoyl ACP hydro lyase (6B07_Kbase.sbml_R_rxn05361_c0)
   4 methyl 3 hydroxy hexanoyl ACP <=> H2O + 4 methyl trans hex 2 enoyl ACP  (cytosol_0)
   Note: PROTEIN_ASSOCIATION:(6B07.fsa_assembly.RAST.CDS.1087 or 6B07.fsa_assembly.RAST.CDS.786)

1787. 4 aminobutanal NAD plus 1 oxidoreductase (6B07_Kbase.sbml_R_rxn01851_c0)
   NAD + H2O + 4 Aminobutanal => 2 H plus + NADH + GABA  (cytosol_0)
   Note: PROTEIN_ASSOCIATION:6B07.fsa_assembly.RAST.CDS.2057

1788. FACOAL150ISO (6B07_Kbase.sbml_R_rxn05249_c0)
   CoA + ATP + fa3 => PPi + AMP + fa3coa  (cytosol_0)
   Note: PROTEIN_ASSOCIATION:(6B07.fsa_assembly.RAST.CDS.1310 or 6B07.fsa_assembly.RAST.CDS.1285)

1789. D serine ammonia lyase (6B07_Kbase.sbml_R_rxn00166_c0)
   D Serine => NH3 + Pyruvate  (cytosol_0)
   Note: PROTEIN_ASSOCIATION:6B07.fsa_assembly.RAST.CDS.3295

1790. GTP diphosphohydrolase diphosphate forming (6B07_Kbase.sbml_R_rxn00301_c0)
   H2O + GTP => PPi + 2 H plus + GMP  (cytosol_0)
   Note: PROTEIN_ASSOCIATION:6B07.fsa_assembly.RAST.CDS.1814

1791. 3R 3 Hydroxypalmitoyl acyl carrier protein hydro lyase (6B07_Kbase.sbml_R_rxn05332_c0)
   R 3 hydroxypalmitoyl acyl carrierprotein <=> H2O + 2E Hexadecenoyl acp  (cytosol_0)
   Note: PROTEIN_ASSOCIATION:(6B07.fsa_assembly.RAST.CDS.1087 or 6B07.fsa_assembly.RAST.CDS.786)

1792. murein D D endopeptidase murein4px4px4p periplasm (6B07_Kbase.sbml_R_rxn08898_c0)
   H2O + three disacharide linked murein units tetrapeptide crosslinked tetrapeptide A2pm D ala tetrapeptide corsslinked tetrapeptide A2pm D ala middle of chain <=> three disacharide linked murein units tetrapeptide crosslinked tetrapeptide A2pm D ala one uncrosslinked tetrapaptide middle of chain  (cytosol_0)
   Note: PROTEIN_ASSOCIATION:(6B07.fsa_assembly.RAST.CDS.1421 or 6B07.fsa_assembly.RAST.CDS.1041 or 6B07.fsa_assembly.RAST.CDS.3677)

1793. diacylglycerol kinase n C12 0 (6B07_Kbase.sbml_R_rxn08294_c0)
   ATP + 1 2 Diacyl sn glycerol didodecanoyl => ADP + 1 2 didodecanoyl sn glycerol 3 phosphate  (cytosol_0)
   Note: PROTEIN_ASSOCIATION:6B07.fsa_assembly.RAST.CDS.515

1794. R05551 (6B07_Kbase.sbml_R_rxn03839_c0)
   H2O + Acrylamide => NH3 + Acrylate  (cytosol_0)
   Note: PROTEIN_ASSOCIATION:6B07.fsa_assembly.RAST.CDS.3250

1795. ATP diphosphohydrolase diphosphate forming (6B07_Kbase.sbml_R_rxn00063_c0)
   ATP + H2O => PPi + 2 H plus + AMP  (cytosol_0)
   Note: PROTEIN_ASSOCIATION:6B07.fsa_assembly.RAST.CDS.1814

1796. D mannonate hydro lyase (6B07_Kbase.sbml_R_rxn03885_c0)
   D Mannonate => H2O + 2 keto 3 deoxygluconate  (cytosol_0)
   Note: PROTEIN_ASSOCIATION:6B07.fsa_assembly.RAST.CDS.2013

1797. ATP pantothenate 4 phosphotransferase (6B07_Kbase.sbml_R_rxn02128_c0)
   ATP + Pantetheine => H plus + ADP + Phosphopantetheine  (cytosol_0)
   Note: PROTEIN_ASSOCIATION:6B07.fsa_assembly.RAST.CDS.3474

1798. R06064 (6B07_Kbase.sbml_R_rxn04133_c0)
   H2O + 5 Hydroxyisourate => H plus + CO2 + Allantoin  (cytosol_0)
   Note: PROTEIN_ASSOCIATION:Unknown

1799. ATP dIDP phosphotransferase (6B07_Kbase.sbml_R_rxn02517_c0)
   ATP + dIDP <=> ADP + dITP  (cytosol_0)
   Note: PROTEIN_ASSOCIATION:6B07.fsa_assembly.RAST.CDS.233

1800. 2 Deoxyinosine 5 triphosphate pyrophosphohydrolase (6B07_Kbase.sbml_R_rxn02518_c0)
   H2O + dITP => PPi + 2 H plus + dIMP  (cytosol_0)
   Note: PROTEIN_ASSOCIATION:6B07.fsa_assembly.RAST.CDS.1249

1801. 4 Nitrophenyl phosphate phosphohydrolase (6B07_Kbase.sbml_R_rxn02166_c0)
   H2O + 4 Nitrophenyl phosphate => Phosphate + PNP  (cytosol_0)
   Note: PROTEIN_ASSOCIATION:(6B07.fsa_assembly.RAST.CDS.2287 or 6B07.fsa_assembly.RAST.CDS.2171 or 6B07.fsa_assembly.RAST.CDS.31)

1802. S dihydroorotate quinone oxidoreductase (6B07_Kbase.sbml_R_rxn08335_c0)
   Ubiquinone 8 + S Dihydroorotate => Ubiquinol 8 + Orotate  (cytosol_0)
   Note: PROTEIN_ASSOCIATION:6B07.fsa_assembly.RAST.CDS.1866

1803. 3 hydroxyacyl acyl carrier protein dehydratase n C14 1 (6B07_Kbase.sbml_R_rxn07977_c0)
   R 3 hydroxy cis myristol 7 eoyl acyl carrier protein <=> H2O + trans 3 cis 7 myristoleoyl acyl carrier protein  (cytosol_0)
   Note: PROTEIN_ASSOCIATION:(6B07.fsa_assembly.RAST.CDS.786 or 6B07.fsa_assembly.RAST.CDS.1087)

1804. Nomega Nomega dimethyl L arginine dimethylamidohydrolase (6B07_Kbase.sbml_R_rxn01819_c0)
   H2O + NG NG Dimethyl L arginine => Citrulline + CH32NH  (cytosol_0)
   Note: PROTEIN_ASSOCIATION:6B07.fsa_assembly.RAST.CDS.2219

1805. Acetamide amidohydrolase (6B07_Kbase.sbml_R_rxn00231_c0)
   H2O + Acetamide => NH3 + Acetate  (cytosol_0)
   Note: PROTEIN_ASSOCIATION:6B07.fsa_assembly.RAST.CDS.3250

1806. GTP 8 9 hydrolase (6B07_Kbase.sbml_R_rxn00302_c0)
   H2O + GTP => Formamidopyrimidine nucleoside triphosphate  (cytosol_0)
   Note: PROTEIN_ASSOCIATION:(6B07.fsa_assembly.RAST.CDS.2054 or 6B07.fsa_assembly.RAST.CDS.1010 or 6B07.fsa_assembly.RAST.CDS.742)

1807. Indole 3 acetamide amidohydrolase (6B07_Kbase.sbml_R_rxn02222_c0)
   H2O + Indole 3 acetamide => NH3 + Indoleacetate  (cytosol_0)
   Note: PROTEIN_ASSOCIATION:6B07.fsa_assembly.RAST.CDS.3250

1808. RXN0 5228c (6B07_Kbase.sbml_R_rxn08100_c0)
   L alanine D glutamate <=> L alanine L glutamate  (cytosol_0)
   Note: PROTEIN_ASSOCIATION:6B07.fsa_assembly.RAST.CDS.2088

1809. D mannose 6 phosphate 1 6 phosphomutase (6B07_Kbase.sbml_R_rxn01329_c0)
   D mannose 6 phosphate <=> D Mannose1 phosphate  (cytosol_0)
   Note: PROTEIN_ASSOCIATION:6B07.fsa_assembly.RAST.CDS.1117

1810. GTP alpha D mannose 1 phosphate guanylyltransferase (6B07_Kbase.sbml_R_rxn00641_c0)
   GTP + D Mannose1 phosphate => PPi + GDP mannose  (cytosol_0)
   Note: PROTEIN_ASSOCIATION:6B07.fsa_assembly.RAST.CDS.27

1811. GDP D mannose 1 phosphate guanylyltransferase (6B07_Kbase.sbml_R_rxn00640_c0)
   GDP + D Mannose1 phosphate => GDP mannose + Phosphate  (cytosol_0)
   Note: PROTEIN_ASSOCIATION:6B07.fsa_assembly.RAST.CDS.27

1812. isotetradecanoyl Diacylglycerol kinase (6B07_Kbase.sbml_R_rxn10255_c0)
   ATP + 1 2 Diisotetradecanoyl sn glycerol <=> ADP + 1 2 diisotetradecanoyl sn glycerol 3 phosphate  (cytosol_0)
   Note: PROTEIN_ASSOCIATION:6B07.fsa_assembly.RAST.CDS.515

1813. fatty acid CoA ligase octadecenoate (6B07_Kbase.sbml_R_rxn09448_c0)
   CoA + ATP + octadecenoate => PPi + AMP + Octadecenoyl CoA  (cytosol_0)
   Note: PROTEIN_ASSOCIATION:(6B07.fsa_assembly.RAST.CDS.1310 or 6B07.fsa_assembly.RAST.CDS.1285)

1814. diacylglycerol kinase n C14 0 (6B07_Kbase.sbml_R_rxn08295_c0)
   ATP + 1 2 Diacyl sn glycerol ditetradecanoyl => ADP + 1 2 ditetradecanoyl sn glycerol 3 phosphate  (cytosol_0)
   Note: PROTEIN_ASSOCIATION:6B07.fsa_assembly.RAST.CDS.515

1815. ATP UDP phosphotransferase (6B07_Kbase.sbml_R_rxn00117_c0)
   ATP + UDP <=> ADP + UTP  (cytosol_0)
   Note: PROTEIN_ASSOCIATION:6B07.fsa_assembly.RAST.CDS.233

1816. Uridine triphosphate pyrophosphohydrolase (6B07_Kbase.sbml_R_rxn00463_c0)
   H2O + UTP => PPi + 2 H plus + UMP  (cytosol_0)
   Note: PROTEIN_ASSOCIATION:6B07.fsa_assembly.RAST.CDS.1814

1817. UTP ammonia ligase ADP forming (6B07_Kbase.sbml_R_rxn00410_c0)
   ATP + NH3 + UTP => 2 H plus + ADP + Phosphate + CTP  (cytosol_0)
   Note: PROTEIN_ASSOCIATION:6B07.fsa_assembly.RAST.CDS.3848

1818. acyl coenzyme A ligase (6B07_Kbase.sbml_R_rxn05736_c0)
   CoA + ATP + Myristic acid => PPi + H plus + AMP + Myristoyl CoA  (cytosol_0)
   Note: PROTEIN_ASSOCIATION:(6B07.fsa_assembly.RAST.CDS.1285 or 6B07.fsa_assembly.RAST.CDS.1310)

1819. 4 phosphonooxythreonine NAD oxidoreductase (6B07_Kbase.sbml_R_rxn11663_c0)
   NAD + 4 Phosphonooxy threonine => NADH + CO2 + 3 Amino 2 oxopropyl phosphate  (cytosol_0)
   Note: PROTEIN_ASSOCIATION:6B07.fsa_assembly.RAST.CDS.3081

1820. diacylglycerol kinase n C16 1 (6B07_Kbase.sbml_R_rxn08298_c0)
   ATP + 1 2 Diacyl sn glycerol dihexadec 9 enoyl => ADP + 1 2 dihexadec 9 enoyl sn glycerol 3 phosphate  (cytosol_0)
   Note: PROTEIN_ASSOCIATION:6B07.fsa_assembly.RAST.CDS.515

1821. adenylyltransferase and sulfurtransferase MOCS3 (6B07_Kbase.sbml_R_rxn21729_c0)
   PPi + Carboxyadenylated MPT synthases => ATP + MPT Synthases  (cytosol_0)
   Note: PROTEIN_ASSOCIATION:6B07.fsa_assembly.RAST.CDS.221

1822. 2 2 carboxy 4 methylthiazol 5 ylethyl phosphate isomerase (6B07_Kbase.sbml_R_rxn16823_c0)
   2 2R 5Z 2 Carboxy 4 methylthiazol 52H ylideneethyl phosphate => 2 2 Carboxy 4 methylthiazol 5 ylethyl phosphate  (cytosol_0)
   Note: PROTEIN_ASSOCIATION:6B07.fsa_assembly.RAST.CDS.1033

1823. RXN 8243c (6B07_Kbase.sbml_R_rxn24718_c0)
   H2O2 + 2 Oxo 6 aminocaproate => CO2 + H2O + 5 Aminopentanoate  (cytosol_0)
   Note: PROTEIN_ASSOCIATION:Unknown

1824. RXN0 5298c (6B07_Kbase.sbml_R_rxn26305_c0)
   alpha L fucopyranose <=> beta L fucopyranose  (cytosol_0)
   Note: PROTEIN_ASSOCIATION:6B07.fsa_assembly.RAST.CDS.1229

1825. enterobactin FeIII binding spontaneous (6B07_Kbase.sbml_R_rxn08502_e0)
   fe3 + Enterobactin => Fe enterochlin  (extracellular space)
   Note: PROTEIN_ASSOCIATION:Unknown

1826. 3R 3 Hydroxybutanoyl acyl carrier protein hydro lyase (6B07_Kbase.sbml_R_rxn05333_c0)
   R 3 Hydroxydecanoyl acyl carrier protein => H plus + H2O + 2E Decenoyl acp  (cytosol_0)
   Note: PROTEIN_ASSOCIATION:Unknown

1827. D glycero beta D manno heptose 7 phosphate aldose ketose isomerase (6B07_Kbase.sbml_R_rxn03917_c0)
   Sedoheptulose7 phosphate => D Glycero D manno heptose7 phosphate  (cytosol_0)
   Note: PROTEIN_ASSOCIATION:Unknown

1828. ATP D glycero beta D manno heptose 7 phosphate 1 phosphotransferase (6B07_Kbase.sbml_R_rxn03918_c0)
   ATP + D Glycero D manno heptose7 phosphate => H plus + ADP + D Glycero D manno heptose1 7 bisphosphate  (cytosol_0)
   Note: PROTEIN_ASSOCIATION:Unknown

1829. D glycero beta D manno heptose 1 7 bisphosphate 7 phosphohydrolase (6B07_Kbase.sbml_R_rxn03919_c0)
   H2O + D Glycero D manno heptose1 7 bisphosphate => Phosphate + D Glycero D manno heptose1 phosphate  (cytosol_0)
   Note: PROTEIN_ASSOCIATION:Unknown

1830. ATP D glycero beta D manno heptose 1 phosphate adenylyltransferase (6B07_Kbase.sbml_R_rxn03916_c0)
   ATP + D Glycero D manno heptose1 phosphate => PPi + ADP D glycero D manno heptose  (cytosol_0)
   Note: PROTEIN_ASSOCIATION:Unknown

1831. ADP D glycero D manno heptose 6 epimerase (6B07_Kbase.sbml_R_rxn03511_c0)
   ADP D glycero D manno heptose => ADP L glycero D manno heptose  (cytosol_0)
   Note: PROTEIN_ASSOCIATION:Unknown

1832. prephytoene diphosphate geranylgeranyl diphosphate geranylgeranyltransferase (I3M17_Kbase.sbml_R_rxn02945_c0)
   Prephytoene diphosphate => PPi + H plus + 15 cis Phytoene  (cytosol_0)
   Note: PROTEIN_ASSOCIATION:I3M17.fsa_assembly.RAST.CDS.4619

1833. prephytoene diphosphate geranylgeranyl diphosphate geranylgeranyltransferase (I3M17_Kbase.sbml_R_rxn05031_c0)
   Prephytoene diphosphate => PPi + H plus + Phytoene  (cytosol_0)
   Note: PROTEIN_ASSOCIATION:I3M17.fsa_assembly.RAST.CDS.4619

1834. 2 Amino 4 hydroxy 6 erythro 1 2 3 trihydroxypropyl dihydropteridine triphosphate hydrolase (I3M17_Kbase.sbml_R_rxn03174_c0)
   2 5 Diamino 6 5 triphosphoryl 3 4 trihydroxy 2 oxopentyl amino 4 oxopyrimidine => H2O + 7 8 Dihydroneopterin 3 triphosphate  (cytosol_0)
   Note: PROTEIN_ASSOCIATION:((I3M17.fsa_assembly.RAST.CDS.2104 or I3M17.fsa_assembly.RAST.CDS.2345) or I3M17.fsa_assembly.RAST.CDS.1624)

1835. Geranylgeranyl diphosphate geranylgeranyl diphosphate geranylgeranyltransferase (I3M17_Kbase.sbml_R_rxn01489_c0)
   2 Geranylgeranyl diphosphate => PPi + H plus + Prephytoene diphosphate  (cytosol_0)
   Note: PROTEIN_ASSOCIATION:I3M17.fsa_assembly.RAST.CDS.4619

1836. 2 5 Diaminopyrimidine nucleoside triphosphate mutase (I3M17_Kbase.sbml_R_rxn03421_c0)
   2 5 Diaminopyrimidine nucleoside triphosphate <=> 2 5 Diamino 6 5 triphosphoryl 3 4 trihydroxy 2 oxopentyl amino 4 oxopyrimidine  (cytosol_0)
   Note: PROTEIN_ASSOCIATION:((I3M17.fsa_assembly.RAST.CDS.2104 or I3M17.fsa_assembly.RAST.CDS.2345) or I3M17.fsa_assembly.RAST.CDS.3395)

1837. hydroxypyruvate aldose ketose isomerase (I3M17_Kbase.sbml_R_rxn01015_c0)
   Hydroxypyruvate <=> Tartronate semialdehyde  (cytosol_0)
   Note: PROTEIN_ASSOCIATION:(I3M17.fsa_assembly.RAST.CDS.3944 or I3M17.fsa_assembly.RAST.CDS.2473 or I3M17.fsa_assembly.RAST.CDS.583)

1838. Nicotinamide ribonucleotide phosphohydrolase (I3M17_Kbase.sbml_R_rxn01670_c0)
   H2O + Nicotinamide ribonucleotide => Phosphate + N Ribosylnicotinamide  (cytosol_0)
   Note: PROTEIN_ASSOCIATION:I3M17.fsa_assembly.RAST.CDS.1838

1839. ATP N ribosylnicotinamide 5 phosphotransferase (I3M17_Kbase.sbml_R_rxn01671_c0)
   ATP + N Ribosylnicotinamide => H plus + ADP + Nicotinamide ribonucleotide  (cytosol_0)
   Note: PROTEIN_ASSOCIATION:I3M17.fsa_assembly.RAST.CDS.2432

1840. ATP nicotinamide nucleotide adenylyltransferase (I3M17_Kbase.sbml_R_rxn00105_c0)
   ATP + Nicotinamide ribonucleotide => PPi + NAD  (cytosol_0)
   Note: PROTEIN_ASSOCIATION:I3M17.fsa_assembly.RAST.CDS.2984

1841. 3 Hydroxyanthranilate oxygen 3 4 oxidoreductase decyclizing (I3M17_Kbase.sbml_R_rxn01927_c0)
   3 Hydroxyanthranilate + O2 => H plus + 2 Amino 3 carboxymuconate semialdehyde  (cytosol_0)
   Note: PROTEIN_ASSOCIATION:I3M17.fsa_assembly.RAST.CDS.2543

1842. R04293 (I3M17_Kbase.sbml_R_rxn02989_c0)
   2 Amino 3 carboxymuconate semialdehyde => H2O + Quinolinate  (cytosol_0)
   Note: PROTEIN_ASSOCIATION:Unknown

1843. L histidinal NAD plus oxidoreductase (I3M17_Kbase.sbml_R_rxn00863_c0)
   NAD + H2O + L Histidinal => 2 H plus + NADH + L Histidine  (cytosol_0)
   Note: PROTEIN_ASSOCIATION:I3M17.fsa_assembly.RAST.CDS.1406

1844. Nicotinamide amidohydrolase (I3M17_Kbase.sbml_R_rxn00938_c0)
   H2O + Nicotinamide => NH3 + Niacin  (cytosol_0)
   Note: PROTEIN_ASSOCIATION:I3M17.fsa_assembly.RAST.CDS.1144

1845. ATP deoxyadenosine 5 phosphotransferase (I3M17_Kbase.sbml_R_rxn01508_c0)
   ATP + Deoxyadenosine => H plus + ADP + dAMP  (cytosol_0)
   Note: PROTEIN_ASSOCIATION:(I3M17.fsa_assembly.RAST.CDS.487 and I3M17.fsa_assembly.RAST.CDS.487)

1846. 2 Deoxyadenosine 5 monophosphate phosphohydrolase (I3M17_Kbase.sbml_R_rxn01507_c0)
   H2O + dAMP => Phosphate + Deoxyadenosine  (cytosol_0)
   Note: PROTEIN_ASSOCIATION:(I3M17.fsa_assembly.RAST.CDS.1838 or (I3M17.fsa_assembly.RAST.CDS.2837 or I3M17.fsa_assembly.RAST.CDS.4344))

1847. Acetoacetate CoA ligase AMP forming (I3M17_Kbase.sbml_R_rxn00988_c0)
   CoA + ATP + Acetoacetate => PPi + H plus + AMP + Acetoacetyl CoA  (cytosol_0)
   Note: PROTEIN_ASSOCIATION:I3M17.fsa_assembly.RAST.CDS.1961

1848. ATP pantothenate 4 phosphotransferase (I3M17_Kbase.sbml_R_rxn12510_c0)
   ATP + PAN => H plus + ADP + 4 phosphopantothenate  (cytosol_0)
   Note: PROTEIN_ASSOCIATION:(I3M17.fsa_assembly.RAST.CDS.2499 or I3M17.fsa_assembly.RAST.CDS.2251)

1849. DLACTDEHYDROGFAD RXNcmetaexpCPD 9956 (I3M17_Kbase.sbml_R_rxn08783_c0)
   Ubiquinone 8 + D Lactate => Ubiquinol 8 + Pyruvate  (cytosol_0)
   Note: PROTEIN_ASSOCIATION:I3M17.fsa_assembly.RAST.CDS.2653

1850. 10 Formyltetrahydrofolate amidohydrolase (I3M17_Kbase.sbml_R_rxn00691_c0)
   H2O + 10 Formyltetrahydrofolate => H plus + Formate + Tetrahydrofolate  (cytosol_0)
   Note: PROTEIN_ASSOCIATION:I3M17.fsa_assembly.RAST.CDS.2227

1851. UDP N acetylmuramoyl L alanyl D glutamyl L lysine alanyl D alanine (I3M17_Kbase.sbml_R_rxn03141_c0)
   ATP + Ala + UDP N acetylmuramoyl L alanyl gamma D glutamyl L lysine => H plus + ADP + Phosphate + UDPMurAcoyl L Ala D gamma Glu L Lys D Ala D Ala  (cytosol_0)
   Note: PROTEIN_ASSOCIATION:(I3M17.fsa_assembly.RAST.CDS.5288 or I3M17.fsa_assembly.RAST.CDS.2561)

1852. 2 4 63 5 Pentahydroxycyclohexanone hydro lyase (I3M17_Kbase.sbml_R_rxn02007_c0)
   2 Inosose => H2O + DKDI  (cytosol_0)
   Note: PROTEIN_ASSOCIATION:I3M17.fsa_assembly.RAST.CDS.1897

1853. acyl coenzyme A ligase (I3M17_Kbase.sbml_R_rxn09449_c0)
   CoA + ATP + ocdca => PPi + H plus + AMP + strcoa  (cytosol_0)
   Note: PROTEIN_ASSOCIATION:I3M17.fsa_assembly.RAST.CDS.1961

1854. D erythro 1 Imidazol 4 ylglycerol 3 phosphate hydro lyase (I3M17_Kbase.sbml_R_rxn02473_c0)
   D erythro imidazol glycerol phosphate => H2O + imidazole acetol phosphate  (cytosol_0)
   Note: PROTEIN_ASSOCIATION:I3M17.fsa_assembly.RAST.CDS.1404

1855. Pyridoxine 5 phosphate oxygen oxidoreductase (I3M17_Kbase.sbml_R_rxn00209_c0)
   Pyridoxine phosphate + O2 => Pyridoxal phosphate + H2O2  (cytosol_0)
   Note: PROTEIN_ASSOCIATION:(I3M17.fsa_assembly.RAST.CDS.2425 or I3M17.fsa_assembly.RAST.CDS.1583)

1856. 3 deoxy D manno octulosonic acid transferase III LPS core biosynthesis (I3M17_Kbase.sbml_R_rxn08954_c0)
   CMP KDO + phospho heptosyl phospho heptosyl heptosyl kdo2 lipidA => H plus + CMP + kdo phospho heptosyl phospho heptosyl heptosyl kdo2 lipidA  (cytosol_0)
   Note: PROTEIN_ASSOCIATION:Unknown

1857. LPS heptose kinase II LPS core synthesis (I3M17_Kbase.sbml_R_rxn08709_c0)
   ATP + heptosyl phospho heptosyl heptosyl kdo2 lipidA => H plus + ADP + phospho heptosyl phospho heptosyl heptosyl kdo2 lipidA  (cytosol_0)
   Note: PROTEIN_ASSOCIATION:Unknown

1858. CoA apo acyl carrier protein pantetheinephosphotransferase (I3M17_Kbase.sbml_R_rxn06023_c0)
   CoA + apo ACP => ACP + Adenosine 3 5 bisphosphate  (cytosol_0)
   Note: PROTEIN_ASSOCIATION:Unknown

1859. heptosyltransferase III LPS core synthesis (I3M17_Kbase.sbml_R_rxn08712_c0)
   ADP L glycero D manno heptose + phospho heptosyl heptosyl kdo2 lipidA => ADP + heptosyl phospho heptosyl heptosyl kdo2 lipidA  (cytosol_0)
   Note: PROTEIN_ASSOCIATION:Unknown

1860. ATP D Gluconate 6 phosphotransferase (6B07_Kbase.sbml_R_rxn01275_c0)
   ATP + GLCN => H plus + ADP + 6 Phospho D gluconate  (cytosol_0)
   Note: PROTEIN_ASSOCIATION:6B07.fsa_assembly.RAST.CDS.1173

1861. prephytoene diphosphate geranylgeranyl diphosphate geranylgeranyltransferase (6B07_Kbase.sbml_R_rxn02945_c0)
   Prephytoene diphosphate => PPi + H plus + 15 cis Phytoene  (cytosol_0)
   Note: PROTEIN_ASSOCIATION:6B07.fsa_assembly.RAST.CDS.1750

1862. prephytoene diphosphate geranylgeranyl diphosphate geranylgeranyltransferase (6B07_Kbase.sbml_R_rxn05031_c0)
   Prephytoene diphosphate => PPi + H plus + Phytoene  (cytosol_0)
   Note: PROTEIN_ASSOCIATION:6B07.fsa_assembly.RAST.CDS.1750

1863. 2 Amino 4 hydroxy 6 erythro 1 2 3 trihydroxypropyl dihydropteridine triphosphate hydrolase (6B07_Kbase.sbml_R_rxn03174_c0)
   2 5 Diamino 6 5 triphosphoryl 3 4 trihydroxy 2 oxopentyl amino 4 oxopyrimidine => H2O + 7 8 Dihydroneopterin 3 triphosphate  (cytosol_0)
   Note: PROTEIN_ASSOCIATION:((6B07.fsa_assembly.RAST.CDS.2054 or 6B07.fsa_assembly.RAST.CDS.1010 or 6B07.fsa_assembly.RAST.CDS.742) or 6B07.fsa_assembly.RAST.CDS.3709)

1864. lactate oxidation (6B07_Kbase.sbml_R_rxn08792_c0)
   Ubiquinone 8 + L Lactate => Ubiquinol 8 + Pyruvate  (cytosol_0)
   Note: PROTEIN_ASSOCIATION:6B07.fsa_assembly.RAST.CDS.1627

1865. Geranylgeranyl diphosphate geranylgeranyl diphosphate geranylgeranyltransferase (6B07_Kbase.sbml_R_rxn01489_c0)
   2 Geranylgeranyl diphosphate => PPi + H plus + Prephytoene diphosphate  (cytosol_0)
   Note: PROTEIN_ASSOCIATION:6B07.fsa_assembly.RAST.CDS.1750

1866. 2 5 Diaminopyrimidine nucleoside triphosphate mutase (6B07_Kbase.sbml_R_rxn03421_c0)
   2 5 Diaminopyrimidine nucleoside triphosphate <=> 2 5 Diamino 6 5 triphosphoryl 3 4 trihydroxy 2 oxopentyl amino 4 oxopyrimidine  (cytosol_0)
   Note: PROTEIN_ASSOCIATION:(6B07.fsa_assembly.RAST.CDS.2054 or 6B07.fsa_assembly.RAST.CDS.1010 or 6B07.fsa_assembly.RAST.CDS.742)

1867. Nicotinamide ribonucleotide phosphohydrolase (6B07_Kbase.sbml_R_rxn01670_c0)
   H2O + Nicotinamide ribonucleotide => Phosphate + N Ribosylnicotinamide  (cytosol_0)
   Note: PROTEIN_ASSOCIATION:((6B07.fsa_assembly.RAST.CDS.1187 or 6B07.fsa_assembly.RAST.CDS.1188) or 6B07.fsa_assembly.RAST.CDS.3489)

1868. ATP N ribosylnicotinamide 5 phosphotransferase (6B07_Kbase.sbml_R_rxn01671_c0)
   ATP + N Ribosylnicotinamide => H plus + ADP + Nicotinamide ribonucleotide  (cytosol_0)
   Note: PROTEIN_ASSOCIATION:6B07.fsa_assembly.RAST.CDS.3314

1869. ATP nicotinamide nucleotide adenylyltransferase (6B07_Kbase.sbml_R_rxn00105_c0)
   ATP + Nicotinamide ribonucleotide => PPi + NAD  (cytosol_0)
   Note: PROTEIN_ASSOCIATION:6B07.fsa_assembly.RAST.CDS.2760

1870. 3 Hydroxyanthranilate oxygen 3 4 oxidoreductase decyclizing (6B07_Kbase.sbml_R_rxn01927_c0)
   3 Hydroxyanthranilate + O2 => H plus + 2 Amino 3 carboxymuconate semialdehyde  (cytosol_0)
   Note: PROTEIN_ASSOCIATION:6B07.fsa_assembly.RAST.CDS.3199

1871. R04293 (6B07_Kbase.sbml_R_rxn02989_c0)
   2 Amino 3 carboxymuconate semialdehyde => H2O + Quinolinate  (cytosol_0)
   Note: PROTEIN_ASSOCIATION:Unknown

1872. 5 Formyltetrahydrofolate cyclo ligase ADP forming (6B07_Kbase.sbml_R_rxn01653_c0)
   ATP + 5 Formyltetrahydrofolate => ADP + Phosphate + 5 10 Methenyltetrahydrofolate  (cytosol_0)
   Note: PROTEIN_ASSOCIATION:6B07.fsa_assembly.RAST.CDS.3234

1873. L histidinal NAD plus oxidoreductase (6B07_Kbase.sbml_R_rxn00863_c0)
   NAD + H2O + L Histidinal => 2 H plus + NADH + L Histidine  (cytosol_0)
   Note: PROTEIN_ASSOCIATION:6B07.fsa_assembly.RAST.CDS.796

1874. ATP deoxyadenosine 5 phosphotransferase (6B07_Kbase.sbml_R_rxn01508_c0)
   ATP + Deoxyadenosine => H plus + ADP + dAMP  (cytosol_0)
   Note: PROTEIN_ASSOCIATION:((6B07.fsa_assembly.RAST.CDS.2331 or 6B07.fsa_assembly.RAST.CDS.52) and (6B07.fsa_assembly.RAST.CDS.52 or 6B07.fsa_assembly.RAST.CDS.2331))

1875. 2 Deoxyadenosine 5 monophosphate phosphohydrolase (6B07_Kbase.sbml_R_rxn01507_c0)
   H2O + dAMP => Phosphate + Deoxyadenosine  (cytosol_0)
   Note: PROTEIN_ASSOCIATION:((6B07.fsa_assembly.RAST.CDS.1188 or 6B07.fsa_assembly.RAST.CDS.1187) or 6B07.fsa_assembly.RAST.CDS.3489 or 6B07.fsa_assembly.RAST.CDS.3910)

1876. L Lactate dehydrogenase menaquinone (6B07_Kbase.sbml_R_rxn08793_c0)
   Menaquinone 8 + L Lactate => Pyruvate + Menaquinol 8  (cytosol_0)
   Note: PROTEIN_ASSOCIATION:6B07.fsa_assembly.RAST.CDS.1627

1877. ATP pantothenate 4 phosphotransferase (6B07_Kbase.sbml_R_rxn12510_c0)
   ATP + PAN => H plus + ADP + 4 phosphopantothenate  (cytosol_0)
   Note: PROTEIN_ASSOCIATION:6B07.fsa_assembly.RAST.CDS.3474

1878. DLACTDEHYDROGFAD RXNcmetaexpCPD 9956 (6B07_Kbase.sbml_R_rxn08783_c0)
   Ubiquinone 8 + D Lactate => Ubiquinol 8 + Pyruvate  (cytosol_0)
   Note: PROTEIN_ASSOCIATION:6B07.fsa_assembly.RAST.CDS.877

1879. 10 Formyltetrahydrofolate amidohydrolase (6B07_Kbase.sbml_R_rxn00691_c0)
   H2O + 10 Formyltetrahydrofolate => H plus + Formate + Tetrahydrofolate  (cytosol_0)
   Note: PROTEIN_ASSOCIATION:6B07.fsa_assembly.RAST.CDS.1914

1880. UDP N acetylmuramoyl L alanyl D glutamyl L lysine alanyl D alanine (6B07_Kbase.sbml_R_rxn03141_c0)
   ATP + Ala + UDP N acetylmuramoyl L alanyl gamma D glutamyl L lysine => H plus + ADP + Phosphate + UDPMurAcoyl L Ala D gamma Glu L Lys D Ala D Ala  (cytosol_0)
   Note: PROTEIN_ASSOCIATION:6B07.fsa_assembly.RAST.CDS.18

1881. acyl coenzyme A ligase (6B07_Kbase.sbml_R_rxn09449_c0)
   CoA + ATP + ocdca => PPi + H plus + AMP + strcoa  (cytosol_0)
   Note: PROTEIN_ASSOCIATION:(6B07.fsa_assembly.RAST.CDS.1285 or 6B07.fsa_assembly.RAST.CDS.1310)

1882. D erythro 1 Imidazol 4 ylglycerol 3 phosphate hydro lyase (6B07_Kbase.sbml_R_rxn02473_c0)
   D erythro imidazol glycerol phosphate => H2O + imidazole acetol phosphate  (cytosol_0)
   Note: PROTEIN_ASSOCIATION:6B07.fsa_assembly.RAST.CDS.798

1883. D Glucono 1 5 lactone lactonohydrolase (6B07_Kbase.sbml_R_rxn01107_c0)
   H2O + Gluconolactone => H plus + GLCN  (cytosol_0)
   Note: PROTEIN_ASSOCIATION:(6B07.fsa_assembly.RAST.CDS.1816 or 6B07.fsa_assembly.RAST.CDS.559)

1884. Pyridoxine 5 phosphate oxygen oxidoreductase (6B07_Kbase.sbml_R_rxn00209_c0)
   Pyridoxine phosphate + O2 => Pyridoxal phosphate + H2O2  (cytosol_0)
   Note: PROTEIN_ASSOCIATION:6B07.fsa_assembly.RAST.CDS.3907

1885. CoA apo acyl carrier protein pantetheinephosphotransferase (6B07_Kbase.sbml_R_rxn06023_c0)
   CoA + apo ACP => ACP + Adenosine 3 5 bisphosphate  (cytosol_0)
   Note: PROTEIN_ASSOCIATION:Unknown

1886. heptosyltransferase III LPS core synthesis (6B07_Kbase.sbml_R_rxn08712_c0)
   ADP L glycero D manno heptose + phospho heptosyl heptosyl kdo2 lipidA => ADP + heptosyl phospho heptosyl heptosyl kdo2 lipidA  (cytosol_0)
   Note: PROTEIN_ASSOCIATION:Unknown

1887. LPS heptose kinase II LPS core synthesis (6B07_Kbase.sbml_R_rxn08709_c0)
   ATP + heptosyl phospho heptosyl heptosyl kdo2 lipidA => H plus + ADP + phospho heptosyl phospho heptosyl heptosyl kdo2 lipidA  (cytosol_0)
   Note: PROTEIN_ASSOCIATION:Unknown

1888. 3 deoxy D manno octulosonic acid transferase III LPS core biosynthesis (6B07_Kbase.sbml_R_rxn08954_c0)
   CMP KDO + phospho heptosyl phospho heptosyl heptosyl kdo2 lipidA => H plus + CMP + kdo phospho heptosyl phospho heptosyl heptosyl kdo2 lipidA  (cytosol_0)
   Note: PROTEIN_ASSOCIATION:Unknown